One subsystem of Pseudomonas aeruginosa UCBPP-PA14 ABTGC (ccomee/python-file), a genome-scale metabolic model of Pseudomonas aeruginosa UCBPP-PA14: 27 reactions and 22 genes.

1. UTP-glucose-1-phosphate uridylyltransferase (irreversible), EC 2.7.7.9
   UTP + Glucose-1-phosphate => PPi + UDP-glucose  (cytosol)
   Genes: galU [PA14_38350]
   Note: *PY 04/24/14 Added for LPS antigen B-band synthesis (virulence factor). Taken from SEED master list. Gene is also known as galU.

2. alpha 1,3-glucosyltransferase
   3 UDP-glucose + Pseudomonas aeruginosa LPS core precursor 3 + KDO2-lipidA => 3 UDP + Pseudomonas aeruginosa LPS core precursor 4 + KDO2-lipidA  (cytosol)
   Genes: waaG [PA14_66230]
   Note: *PY 04/23/14 Added for LPS antigen B-band synthesis (virulence factor). Taken from SEED master list, which was converted from iMO1056.

3. L-rhamnotransferase
   2 dTDP-rhamnose + Pseudomonas aeruginosa LPS core precursor 4 + KDO2-lipidA + 2 H+ => 2 dTDP + Pseudomonas aeruginosa LPS core precursor 5 + KDO2-lipidA  (cytosol)
   Note: *PY 04/23/14 Added for LPS antigen B-band synthesis (virulence factor). Taken from SEED master list, which was converted from iMO1056.

4. b-D-glucosyltransferase
   UDP-glucose + Pseudomonas aeruginosa LPS core precursor 5 + KDO2-lipidA => UDP + Pseudomonas aeruginosa LPS core precursor 6 + KDO2-lipidA  (cytosol)
   Genes: waaG [PA14_66230]
   Note: *PY 04/23/14 Added for LPS antigen B-band synthesis (virulence factor). Taken from SEED master list, which was converted from iMO1056.

5. Pseudomonas aeruginosa LPS lumped 2,4,and 6 heptokinases
   3 ATP + Pseudomonas aeruginosa LPS core precursor 6 + KDO2-lipidA => 3 ADP + 3 H+ + Pseudomonas aeruginosa LPS core precursor 7 + KDO2-lipidA  (cytosol)
   Genes: waaP [PA14_66220] and waaX [PA14_66210]
   Note: *PY 04/23/14 Added for LPS antigen B-band synthesis (virulence factor). Taken from SEED master list, which was converted from iMO1056.

6. Pseudomonas aeruginosa LPS lumped L-ala and CONH2 addition reaction
   L-Alanine + Carbamoylphosphate + Pseudomonas aeruginosa LPS core precursor 7 + KDO2-lipidA => H2O + Phosphate + Pseudomonas aeruginosa LPS core + KDO2-lipidA  (cytosol)
   Note: *PY 04/23/14 Added for LPS antigen B-band synthesis (virulence factor). Taken from SEED master list, which was converted from iMO1056.

7. acyl-[acyl-carrier-protein]-UDP-N-acetylglucosamine O-acyltransferase
   UDP-N-acetylglucosamine + (R)-3-Hydroxydecanoyl-[acyl-carrier protein] => ACP + UDP-3-O-(3OH-C10:0)-N-acetylglucosamine  (cytosol)
   Genes: lpxA [PA14_17210]

8. UDP-3-0-acyl N-acetylglucosamine deacetylase
   H2O + UDP-3-O-(3OH-C10:0)-N-acetylglucosamine => Acetate + UDP-3-O-(3OH-C10:0)-D-glucosamine  (cytosol)
   Genes: lpxC [PA14_57260]

9. Pseudomonas UDP-3-O-(acyl)glucosamine acyltransferase
   D-3-Hydroxydodecanoyl-[acp] + UDP-3-O-(3OH-C10:0)-D-glucosamine => H+ + ACP + UDP-2-NH-(3OH-C12:0),3-O-(3OH-C10:0)glucosamine  (cytosol)
   Genes: lpxD [PA14_17180]

10. UDP-diacyl-GlcN pyrophosphatase
   H2O + UDP-2-NH-(3OH-C12:0),3-O-(3OH-C10:0)glucosamine => 2 H+ + UMP + Pseudomonas aeruginosa Lipid X  (cytosol)
   Genes: PA14_41400
   Note: *JAB 02/21/14 - added to enable lipid-A synthesis

11. pseudomonas Lipid A disaccaride synthase, EC 2.4.1.182
   Pseudomonas aeruginosa Lipid X + UDP-2-NH-(3OH-C12:0),3-O-(3OH-C10:0)glucosamine => UDP + Pseudomonas Lipid A Disaccharide  (cytosol)
   Genes: lpxB [PA14_17220]

12. Pseudomonas Tetraacyldisaccharide 4'kinase
   ATP + Pseudomonas Lipid A Disaccharide => ADP + H+ + Pseudomonas aeruginosa Lipid A precursor  (cytosol)
   Genes: lpxK [PA14_25510]

13. Pseudomonas lipid A reaction 2
   2 Dodecanoyl-ACP + Pseudomonas aeruginosa Lipid A precursor => 2 ACP + Pseudomonas aeruginosa Lipid A  (cytosol)
   Genes: htrB [PA14_22050]

14. 3-deoxy-D-manno-octulosonic acid transferase
   CMP-KDO + Pseudomonas aeruginosa Lipid A => CMP + H+ + Pseudomonas aeruginosa KDO-lipidA  (cytosol)
   Genes: waaA [PA14_65960]

15. 3-deoxy-D-manno-octulosonic acid transferase
   CMP-KDO + Pseudomonas aeruginosa KDO-lipidA => CMP + H+ + Pseudomonas aeruginosa KDO2-lipidA  (cytosol)
   Genes: waaA [PA14_65960]

16. heptosyltransferase I
   ADP-L-glycero-D-manno-heptose + Pseudomonas aeruginosa KDO2-lipidA => ADP + Pseudomonas aeruginosa LPS core precursor 1 + KDO2-lipidA  (cytosol)
   Genes: waaC [PA14_66240]
   Note: *PY 04/23/14 Added for LPS antigen B-band synthesis (virulence factor). Was not translated into SEED from iMO1056 probably because there were syntax problems regarding adphep-D,D and adphep-D,L in the original iMO1056 model. The comma in the metabolite name messed things up.

17. heptosyltransferase II
   ADP-L-glycero-D-manno-heptose + Pseudomonas aeruginosa LPS core precursor 1 + KDO2-lipidA => ADP + Pseudomonas aeruginosa LPS core precursor 2 + KDO2-lipidA  (cytosol)
   Genes: waaF [PA14_66250]
   Note: *PY 04/23/14 Added for LPS antigen B-band synthesis (virulence factor). Was not translated into SEED from iMO1056 probably because there were syntax problems regarding adphep-D,D and adphep-D,L in the original iMO1056 model. The comma in the metabolite name messed things up.

18. alpha 1,3-glucosyltransferase
   UDP-galactose + Pseudomonas aeruginosa LPS core precursor 2 + KDO2-lipidA => UDP + Pseudomonas aeruginosa LPS core precursor 3 + KDO2-lipidA  (cytosol)
   Genes: waaG [PA14_66230]
   Note: *PY 04/23/14 Added for LPS antigen B-band synthesis (virulence factor). Taken from SEED master list, which was converted from iMO1056.

19. sedoheptulose 7-phosphate isomerase, EC 5.-.-.-
   Sedoheptulose7-phosphate => D-Glycero-D-manno-heptose7-phosphate  (cytosol)
   Genes: PA14_57500

20. D-glycero-D-manno-heptose 7-phosphate kinase, EC 2.7.-.-, 2.7.1.-
   ATP + D-Glycero-D-manno-heptose7-phosphate => ADP + D-Glycero-D-manno-heptose1-7-bisphosphate  (cytosol)
   Genes: rfaE [PA14_66060]

21. D-glycero-D-manno-heptose 1,7-bisphosphate phosphatase, EC 3.1.-.-
   H2O + D-Glycero-D-manno-heptose1-7-bisphosphate => Phosphate + H+ + D-Glycero-D-manno-heptose1-phosphate  (cytosol)
   Genes: PA14_00070

22. D-glycero-D-manno-hepose 1-phosphate adenyltransferase, EC 2.7.-.-, 2.7.7.-
   ATP + D-Glycero-D-manno-heptose1-phosphate => PPi + ADP-D-glycero-D-manno-heptose  (cytosol)
   Genes: rfaE [PA14_66060]

23. ADP-D-glycero-D-manno-heptose epimerase, EC 5.1.3.20
   ADP-D-glycero-D-manno-heptose => ADP-L-glycero-D-manno-heptose  (cytosol)
   Genes: rfaD [PA14_20890]

24. Arabinose-5-phosphate isomerase, EC 5.3.1.13
   D-Ribulose5-phosphate => D-Arabinose5-phosphate  (cytosol)
   Genes: yrbH [PA14_57890]

25. 3-deoxy -D-manno-octulosonic -acid 8-phosphate synthase, EC 2.5.1.55, 4.1.2.16
   H2O + Phosphoenolpyruvate + D-Arabinose5-phosphate => Phosphate + H+ + 3-Deoxy-D-manno-octulosonate8-phosphate  (cytosol)
   Genes: kdsA [PA14_17310]
   Note: *JAB 01/31/14 - switched reaction directionality syntax, function still matches SEED/MetaCyc

26. 3-deoxy-manno-octulosonate-8-phosphatase, EC 3.1.3.45
   H2O + 3-Deoxy-D-manno-octulosonate8-phosphate => Phosphate + H+ + KDO  (cytosol)
   Genes: PA14_57900

27. 3-deoxy-manno-octulosonate cytidylyltransferase, EC 2.7.7.38
   CTP + KDO => PPi + CMP-KDO + H+  (cytosol)
   Genes: kdsB [PA14_25530]

Subsystem: Lipopolysaccharide biosynthesis